A KEGG organism pathway
Organism: Streptomyces sp. N50 (Prokaryotes > Bacteria > Actinomycetota > Streptomyces)
Projected from a reference pathway through KEGG orthologs, so not all of it need apply to this organism.
Only part of this genome's gene assignments is listed here.

Reactions:
* Formaldehyde => Formate. Formaldehyde + NAD+ + H2O <=> Formate + NADH + H+ (R00604, EC 1.2.1.46). Catalysed by glutathione-independent formaldehyde dehydrogenase: fdhA (R2B38_08330).
* Chloroacetaldehyde => Chloroacetic acid. Chloroacetaldehyde + NAD+ + H2O <=> Chloroacetic acid + NADH + H+ (R05286, EC 1.2.1.3). Catalysed by aldehyde dehydrogenase (NAD+): R2B38_37315.
* trans-3-Chloro-2-propene-1-ol => trans-3-Chloroallyl aldehyde. trans-3-Chloro-2-propene-1-ol + NAD+ <=> trans-3-Chloroallyl aldehyde + NADH + H+ (R05233, EC 1.1.1.1). Catalysed by S-(hydroxymethyl)glutathione dehydrogenase / alcohol dehydrogenase: R2B38_06590, R2B38_10655.
* trans-3-Chloroallyl aldehyde => trans-3-Chloroacrylic acid. trans-3-Chloroallyl aldehyde + H2O <=> trans-3-Chloroacrylic acid + 2 H+ (R05237, EC 1.2.1.3). Catalysed by aldehyde dehydrogenase (NAD+): R2B38_37315.
* cis-3-Chloro-2-propene-1-ol => cis-3-Chloroallyl aldehyde. cis-3-Chloro-2-propene-1-ol + NAD+ <=> cis-3-Chloroallyl aldehyde + NADH + H+ (R05234, EC 1.1.1.1). Catalysed by S-(hydroxymethyl)glutathione dehydrogenase / alcohol dehydrogenase: R2B38_06590, R2B38_10655.
* cis-3-Chloroallyl aldehyde => cis-3-Chloroacrylic acid. cis-3-Chloroallyl aldehyde + H2O <=> cis-3-Chloroacrylic acid + 2 H+ (R05238, EC 1.2.1.3). Catalysed by aldehyde dehydrogenase (NAD+): R2B38_37315.

Name of this pathway: Chloroalkane and chloroalkene degradation - Streptomyces sp. N50
KEGG pathway strk00625
Class: Metabolism > Xenobiotics biodegradation and metabolism
